A KEGG organism pathway
Organism: Alpha proteobacterium HIMB59 (Prokaryotes > Bacteria > Alphaproteobacteria > unclassified Pelagibacteraceae) (part 1 of 5)
Genes are placed on KEGG's reference pathway by orthology. The organism may not use every step.

Reaction sequence 1
(1) Acetyl-[acyl-carrier protein] + Malonyl-[acyl-carrier protein] <=> Acetoacetyl-[acp]. Acetyl-[acyl-carrier protein] + Malonyl-[acyl-carrier protein] <=> Acetoacetyl-[acp] + CO2 + Acyl-carrier protein (R04355, EC 2.3.1.179, 2.3.1.41). Catalysed by 3-oxoacyl-[acyl-carrier-protein] synthase I: HIMB59_00004830; 3-oxoacyl-[acyl-carrier-protein] synthase II: HIMB59_00014440.
(2) Acetoacetyl-[acp] <=> (3R)-3-Hydroxybutanoyl-[acyl-carrier protein]. (3R)-3-Hydroxybutanoyl-[acyl-carrier protein] + NADP+ <=> Acetoacetyl-[acp] + NADPH + H+ (R04533, EC 1.1.1.100). Catalysed by 3-oxoacyl-[acyl-carrier protein] reductase: HIMB59_00002540, HIMB59_00014460.
(3) (3R)-3-Hydroxybutanoyl-[acyl-carrier protein] <=> But-2-enoyl-[acyl-carrier protein]. (3R)-3-Hydroxybutanoyl-[acyl-carrier protein] <=> But-2-enoyl-[acyl-carrier protein] + H2O (R04428, EC 4.2.1.59). Catalysed by 3-hydroxyacyl-[acyl-carrier protein] dehydratase / trans-2-decenoyl-[acyl-carrier protein] isomerase: HIMB59_00004840; 3-hydroxyacyl-[acyl-carrier-protein] dehydratase: HIMB59_00012500.
(4) But-2-enoyl-[acyl-carrier protein] <=> Butyryl-[acp]. Butyryl-[acp] + NAD+ <=> But-2-enoyl-[acyl-carrier protein] + NADH + H+ (R04429, EC 1.3.1.9). Catalysed by enoyl-[acyl-carrier protein] reductase I: HIMB59_00004820, HIMB59_00009780. Alternatively: Butyryl-[acp] + NADP+ <=> But-2-enoyl-[acyl-carrier protein] + NADPH + H+ (R04430, EC 1.3.1.10). Catalysed by enoyl-[acyl-carrier protein] reductase I: HIMB59_00004820, HIMB59_00009780.
(5) Butyryl-[acp] + Malonyl-[acyl-carrier protein] <=> 3-Oxohexanoyl-[acp]. Butyryl-[acp] + Malonyl-[acyl-carrier protein] <=> 3-Oxohexanoyl-[acp] + CO2 + Acyl-carrier protein (R04952, EC 2.3.1.179, 2.3.1.41). Catalysed by 3-oxoacyl-[acyl-carrier-protein] synthase I: HIMB59_00004830; 3-oxoacyl-[acyl-carrier-protein] synthase II: HIMB59_00014440.
(6) 3-Oxohexanoyl-[acp] <=> (3R)-3-Hydroxyhexanoyl-[acyl-carrier protein]. (3R)-3-Hydroxyhexanoyl-[acyl-carrier protein] + NADP+ <=> 3-Oxohexanoyl-[acp] + NADPH + H+ (R04953, EC 1.1.1.100). Catalysed by 3-oxoacyl-[acyl-carrier protein] reductase: HIMB59_00002540, HIMB59_00014460.
(7) (3R)-3-Hydroxyhexanoyl-[acyl-carrier protein] <=> trans-Hex-2-enoyl-[acp]. (3R)-3-Hydroxyhexanoyl-[acyl-carrier protein] <=> trans-Hex-2-enoyl-[acp] + H2O (R04954, EC 4.2.1.59). Catalysed by 3-hydroxyacyl-[acyl-carrier protein] dehydratase / trans-2-decenoyl-[acyl-carrier protein] isomerase: HIMB59_00004840; 3-hydroxyacyl-[acyl-carrier-protein] dehydratase: HIMB59_00012500.
(8) trans-Hex-2-enoyl-[acp] <=> Hexanoyl-[acp]. Hexanoyl-[acp] + NAD+ <=> trans-Hex-2-enoyl-[acp] + NADH + H+ (R04955, EC 1.3.1.9). Catalysed by enoyl-[acyl-carrier protein] reductase I: HIMB59_00004820, HIMB59_00009780. Alternatively: Hexanoyl-[acp] + NADP+ <=> trans-Hex-2-enoyl-[acp] + NADPH + H+ (R04956, EC 1.3.1.10). Catalysed by enoyl-[acyl-carrier protein] reductase I: HIMB59_00004820, HIMB59_00009780.
(9) Hexanoyl-[acp] + Malonyl-[acyl-carrier protein] <=> 3-Oxooctanoyl-[acp]. Hexanoyl-[acp] + Malonyl-[acyl-carrier protein] <=> 3-Oxooctanoyl-[acp] + CO2 + Acyl-carrier protein (R04957, EC 2.3.1.179, 2.3.1.41). Catalysed by 3-oxoacyl-[acyl-carrier-protein] synthase I: HIMB59_00004830; 3-oxoacyl-[acyl-carrier-protein] synthase II: HIMB59_00014440.
(10) 3-Oxooctanoyl-[acp] <=> (3R)-3-Hydroxyoctanoyl-[acyl-carrier protein]. (3R)-3-Hydroxyoctanoyl-[acyl-carrier protein] + NADP+ <=> 3-Oxooctanoyl-[acp] + NADPH + H+ (R04536, EC 1.1.1.100). Catalysed by 3-oxoacyl-[acyl-carrier protein] reductase: HIMB59_00002540, HIMB59_00014460.
(11) (3R)-3-Hydroxyoctanoyl-[acyl-carrier protein] <=> trans-Oct-2-enoyl-[acp]. (3R)-3-Hydroxyoctanoyl-[acyl-carrier protein] <=> trans-Oct-2-enoyl-[acp] + H2O (R04537, EC 4.2.1.59). Catalysed by 3-hydroxyacyl-[acyl-carrier protein] dehydratase / trans-2-decenoyl-[acyl-carrier protein] isomerase: HIMB59_00004840; 3-hydroxyacyl-[acyl-carrier-protein] dehydratase: HIMB59_00012500.
(12) trans-Oct-2-enoyl-[acp] <=> Octanoyl-[acp]. Octanoyl-[acp] + NAD+ <=> trans-Oct-2-enoyl-[acp] + NADH + H+ (R04958, EC 1.3.1.9). Catalysed by enoyl-[acyl-carrier protein] reductase I: HIMB59_00004820, HIMB59_00009780. Alternatively: Octanoyl-[acp] + NADP+ <=> trans-Oct-2-enoyl-[acp] + NADPH + H+ (R04959, EC 1.3.1.10). Catalysed by enoyl-[acyl-carrier protein] reductase I: HIMB59_00004820, HIMB59_00009780.
(13) Octanoyl-[acp] + Malonyl-[acyl-carrier protein] <=> 3-Oxodecanoyl-[acp]. Octanoyl-[acp] + Malonyl-[acyl-carrier protein] <=> 3-Oxodecanoyl-[acp] + CO2 + Acyl-carrier protein (R04960, EC 2.3.1.179, 2.3.1.41). Catalysed by 3-oxoacyl-[acyl-carrier-protein] synthase I: HIMB59_00004830; 3-oxoacyl-[acyl-carrier-protein] synthase II: HIMB59_00014440.
(14) 3-Oxodecanoyl-[acp] <=> (3R)-3-Hydroxydecanoyl-[acyl-carrier protein]. (3R)-3-Hydroxydecanoyl-[acyl-carrier protein] + NADP+ <=> 3-Oxodecanoyl-[acp] + NADPH (R04534, EC 1.1.1.100). Catalysed by 3-oxoacyl-[acyl-carrier protein] reductase: HIMB59_00002540, HIMB59_00014460.
(15) (3R)-3-Hydroxydecanoyl-[acyl-carrier protein] <=> trans-Dec-2-enoyl-[acp]. (3R)-3-Hydroxydecanoyl-[acyl-carrier protein] <=> trans-Dec-2-enoyl-[acp] + H2O (R04535, EC 4.2.1.59). Catalysed by 3-hydroxyacyl-[acyl-carrier protein] dehydratase / trans-2-decenoyl-[acyl-carrier protein] isomerase: HIMB59_00004840; 3-hydroxyacyl-[acyl-carrier-protein] dehydratase: HIMB59_00012500.
(16) trans-Dec-2-enoyl-[acp] <=> Decanoyl-[acp]. Decanoyl-[acp] + NAD+ <=> trans-Dec-2-enoyl-[acp] + NADH + H+ (R04961, EC 1.3.1.9). Catalysed by enoyl-[acyl-carrier protein] reductase I: HIMB59_00004820, HIMB59_00009780. Alternatively: Decanoyl-[acp] + NADP+ <=> trans-Dec-2-enoyl-[acp] + NADPH + H+ (R04962, EC 1.3.1.10). Catalysed by enoyl-[acyl-carrier protein] reductase I: HIMB59_00004820, HIMB59_00009780.
(17) Decanoyl-[acp] + Malonyl-[acyl-carrier protein] <=> 3-Oxododecanoyl-[acp]. Decanoyl-[acp] + Malonyl-[acyl-carrier protein] <=> 3-Oxododecanoyl-[acp] + CO2 + Acyl-carrier protein (R04963, EC 2.3.1.179, 2.3.1.41). Catalysed by 3-oxoacyl-[acyl-carrier-protein] synthase I: HIMB59_00004830; 3-oxoacyl-[acyl-carrier-protein] synthase II: HIMB59_00014440.
(18) 3-Oxododecanoyl-[acp] <=> (3R)-3-Hydroxydodecanoyl-[acyl-carrier protein]. (3R)-3-Hydroxydodecanoyl-[acyl-carrier protein] + NADP+ <=> 3-Oxododecanoyl-[acp] + NADPH + H+ (R04964, EC 1.1.1.100). Catalysed by 3-oxoacyl-[acyl-carrier protein] reductase: HIMB59_00002540, HIMB59_00014460.
(19) (3R)-3-Hydroxydodecanoyl-[acyl-carrier protein] <=> trans-Dodec-2-enoyl-[acp]. (3R)-3-Hydroxydodecanoyl-[acyl-carrier protein] <=> trans-Dodec-2-enoyl-[acp] + H2O (R04965, EC 4.2.1.59). Catalysed by 3-hydroxyacyl-[acyl-carrier protein] dehydratase / trans-2-decenoyl-[acyl-carrier protein] isomerase: HIMB59_00004840; 3-hydroxyacyl-[acyl-carrier-protein] dehydratase: HIMB59_00012500.
(20) trans-Dodec-2-enoyl-[acp] <=> Dodecanoyl-[acyl-carrier protein]. Dodecanoyl-[acyl-carrier protein] + NAD+ <=> trans-Dodec-2-enoyl-[acp] + NADH + H+ (R04724, EC 1.3.1.9). Catalysed by enoyl-[acyl-carrier protein] reductase I: HIMB59_00004820, HIMB59_00009780. Alternatively: Dodecanoyl-[acyl-carrier protein] + NADP+ <=> trans-Dodec-2-enoyl-[acp] + NADPH + H+ (R04725, EC 1.3.1.10). Catalysed by enoyl-[acyl-carrier protein] reductase I: HIMB59_00004820, HIMB59_00009780.
(21) Dodecanoyl-[acyl-carrier protein] + Malonyl-[acyl-carrier protein] <=> 3-Oxotetradecanoyl-[acp]. Dodecanoyl-[acyl-carrier protein] + Malonyl-[acyl-carrier protein] <=> 3-Oxotetradecanoyl-[acp] + CO2 + Acyl-carrier protein (R04726, EC 2.3.1.179, 2.3.1.41). Catalysed by 3-oxoacyl-[acyl-carrier-protein] synthase I: HIMB59_00004830; 3-oxoacyl-[acyl-carrier-protein] synthase II: HIMB59_00014440.
(22) 3-Oxotetradecanoyl-[acp] <=> (3R)-3-Hydroxytetradecanoyl-[acyl-carrier protein]. (3R)-3-Hydroxytetradecanoyl-[acyl-carrier protein] + NADP+ <=> 3-Oxotetradecanoyl-[acp] + NADPH + H+ (R04566, EC 1.1.1.100). Catalysed by 3-oxoacyl-[acyl-carrier protein] reductase: HIMB59_00002540, HIMB59_00014460.
(23) (3R)-3-Hydroxytetradecanoyl-[acyl-carrier protein] <=> trans-Tetradec-2-enoyl-[acp]. (3R)-3-Hydroxytetradecanoyl-[acyl-carrier protein] <=> trans-Tetradec-2-enoyl-[acp] + H2O (R04568, EC 4.2.1.59). Catalysed by 3-hydroxyacyl-[acyl-carrier protein] dehydratase / trans-2-decenoyl-[acyl-carrier protein] isomerase: HIMB59_00004840; 3-hydroxyacyl-[acyl-carrier-protein] dehydratase: HIMB59_00012500.
(24) trans-Tetradec-2-enoyl-[acp] <=> Tetradecanoyl-[acp]. Tetradecanoyl-[acp] + NAD+ <=> trans-Tetradec-2-enoyl-[acp] + NADH + H+ (R04966, EC 1.3.1.9). Catalysed by enoyl-[acyl-carrier protein] reductase I: HIMB59_00004820, HIMB59_00009780. Alternatively: Tetradecanoyl-[acp] + NADP+ <=> trans-Tetradec-2-enoyl-[acp] + NADPH + H+ (R04967, EC 1.3.1.10). Catalysed by enoyl-[acyl-carrier protein] reductase I: HIMB59_00004820, HIMB59_00009780.
(25) Tetradecanoyl-[acp] + Malonyl-[acyl-carrier protein] <=> 3-Oxohexadecanoyl-[acp]. Tetradecanoyl-[acp] + Malonyl-[acyl-carrier protein] <=> 3-Oxohexadecanoyl-[acp] + CO2 + Acyl-carrier protein (R04968, EC 2.3.1.179, 2.3.1.41). Catalysed by 3-oxoacyl-[acyl-carrier-protein] synthase I: HIMB59_00004830; 3-oxoacyl-[acyl-carrier-protein] synthase II: HIMB59_00014440.
(26) 3-Oxohexadecanoyl-[acp] <=> (3R)-3-Hydroxypalmitoyl-[acyl-carrier protein]. (3R)-3-Hydroxypalmitoyl-[acyl-carrier protein] + NADP+ <=> 3-Oxohexadecanoyl-[acp] + NADPH + H+ (R04543, EC 1.1.1.100). Catalysed by 3-oxoacyl-[acyl-carrier protein] reductase: HIMB59_00002540, HIMB59_00014460.
(27) (3R)-3-Hydroxypalmitoyl-[acyl-carrier protein] <=> trans-Hexadec-2-enoyl-[acp]. (3R)-3-Hydroxypalmitoyl-[acyl-carrier protein] <=> trans-Hexadec-2-enoyl-[acp] + H2O (R04544, EC 4.2.1.59). Catalysed by 3-hydroxyacyl-[acyl-carrier protein] dehydratase / trans-2-decenoyl-[acyl-carrier protein] isomerase: HIMB59_00004840; 3-hydroxyacyl-[acyl-carrier-protein] dehydratase: HIMB59_00012500.
(28) trans-Hexadec-2-enoyl-[acp] <=> Hexadecanoyl-[acp]. Hexadecanoyl-[acp] + NAD+ <=> trans-Hexadec-2-enoyl-[acp] + NADH + H+ (R04969, EC 1.3.1.9). Catalysed by enoyl-[acyl-carrier protein] reductase I: HIMB59_00004820, HIMB59_00009780. Alternatively: Hexadecanoyl-[acp] + NADP+ <=> trans-Hexadec-2-enoyl-[acp] + NADPH + H+ (R04970, EC 1.3.1.10). Catalysed by enoyl-[acyl-carrier protein] reductase I: HIMB59_00004820, HIMB59_00009780.

Reaction sequence 2
(1) Pyruvate <=> (S)-2-Acetolactate. (S)-2-Acetolactate + CO2 <=> 2 Pyruvate (R00226, EC 2.2.1.6). Catalysed by acetolactate synthase I/II/III large subunit: HIMB59_00008670; acetolactate synthase I/III small subunit: HIMB59_00008680.
(2) (S)-2-Acetolactate <=> 3-Hydroxy-3-methyl-2-oxobutanoic acid (R05071, EC 1.1.1.86). Catalysed by ketol-acid reductoisomerase: HIMB59_00008690.
(3) 3-Hydroxy-3-methyl-2-oxobutanoic acid => (R)-2,3-Dihydroxy-3-methylbutanoate. (R)-2,3-Dihydroxy-3-methylbutanoate + NADP+ <=> 3-Hydroxy-3-methyl-2-oxobutanoic acid + NADPH + H+ (R04440, EC 1.1.1.86). Catalysed by ketol-acid reductoisomerase: HIMB59_00008690.
  Alternative to steps 2-3: (S)-2-Acetolactate => (R)-2,3-Dihydroxy-3-methylbutanoate. (R)-2,3-Dihydroxy-3-methylbutanoate + NADP+ <=> (S)-2-Acetolactate + NADPH + H+ (R04439, EC 1.1.1.86). Catalysed by ketol-acid reductoisomerase: HIMB59_00008690.
(4) (R)-2,3-Dihydroxy-3-methylbutanoate <=> 3-Methyl-2-oxobutanoic acid. (R)-2,3-Dihydroxy-3-methylbutanoate <=> 3-Methyl-2-oxobutanoic acid + H2O (R04441, EC 4.2.1.9). Catalysed by dihydroxy-acid dehydratase: HIMB59_00010830.
(5) 3-Methyl-2-oxobutanoic acid <=> L-Valine. L-Valine + 2-Oxoglutarate <=> 3-Methyl-2-oxobutanoic acid + L-Glutamate (R01214, EC 2.6.1.42). Catalysed by branched-chain amino acid aminotransferase: HIMB59_00008020.
(6) New starting compound: 2-Oxobutanoate <=> (S)-2-Aceto-2-hydroxybutanoate. Pyruvate + 2-Oxobutanoate <=> (S)-2-Aceto-2-hydroxybutanoate + CO2 (R08648, EC 2.2.1.6). Catalysed by acetolactate synthase I/II/III large subunit: HIMB59_00008670; acetolactate synthase I/III small subunit: HIMB59_00008680.
(7) (S)-2-Aceto-2-hydroxybutanoate <=> (R)-3-Hydroxy-3-methyl-2-oxopentanoate (R05069, EC 1.1.1.86). Catalysed by ketol-acid reductoisomerase: HIMB59_00008690.
(8) (R)-3-Hydroxy-3-methyl-2-oxopentanoate => (R)-2,3-Dihydroxy-3-methylpentanoate. (R)-2,3-Dihydroxy-3-methylpentanoate + NADP+ <=> (R)-3-Hydroxy-3-methyl-2-oxopentanoate + NADPH + H+ (R05068, EC 1.1.1.86). Catalysed by ketol-acid reductoisomerase: HIMB59_00008690.
(9) (R)-2,3-Dihydroxy-3-methylpentanoate <=> (S)-3-Methyl-2-oxopentanoic acid. (R)-2,3-Dihydroxy-3-methylpentanoate <=> (S)-3-Methyl-2-oxopentanoic acid + H2O (R05070, EC 4.2.1.9). Catalysed by dihydroxy-acid dehydratase: HIMB59_00010830.
(10) (S)-3-Methyl-2-oxopentanoic acid <=> L-Isoleucine. L-Isoleucine + 2-Oxoglutarate <=> (S)-3-Methyl-2-oxopentanoic acid + L-Glutamate (R02199, EC 2.6.1.42). Catalysed by branched-chain amino acid aminotransferase: HIMB59_00008020.

Reaction sequence 3
(1) 5-Phospho-alpha-D-ribose 1-diphosphate + L-Glutamine <=> 5-Phosphoribosylamine. 5-Phosphoribosylamine + Diphosphate + L-Glutamate <=> L-Glutamine + 5-Phospho-alpha-D-ribose 1-diphosphate + H2O (R01072, EC 2.4.2.14). Catalysed by amidophosphoribosyltransferase: HIMB59_00014550.
(2) 5-Phosphoribosylamine <=> 5'-Phosphoribosylglycinamide. ATP + 5-Phosphoribosylamine + Glycine <=> ADP + Orthophosphate + 5'-Phosphoribosylglycinamide (R04144, EC 6.3.4.13). Catalysed by phosphoribosylamine---glycine ligase: HIMB59_00007440.
(3) 5'-Phosphoribosylglycinamide <=> 5'-Phosphoribosyl-N-formylglycinamide. 10-Formyltetrahydrofolate + 5'-Phosphoribosylglycinamide <=> Tetrahydrofolate + 5'-Phosphoribosyl-N-formylglycinamide (R04325, EC 2.1.2.2). Catalysed by phosphoribosylglycinamide formyltransferase 1: HIMB59_00014340.
(4) 5'-Phosphoribosyl-N-formylglycinamide <=> 2-(Formamido)-N1-(5'-phosphoribosyl)acetamidine. ATP + 5'-Phosphoribosyl-N-formylglycinamide + L-Glutamine + H2O <=> ADP + Orthophosphate + 2-(Formamido)-N1-(5'-phosphoribosyl)acetamidine + L-Glutamate (R04463, EC 6.3.5.3). Catalysed by phosphoribosylformylglycinamidine synthase subunit PurS: HIMB59_00015210; phosphoribosylformylglycinamidine synthase subunit PurQ / glutaminase: HIMB59_00015220; phosphoribosylformylglycinamidine synthase subunit PurL: HIMB59_00015230.
(5) 2-(Formamido)-N1-(5'-phosphoribosyl)acetamidine <=> Aminoimidazole ribotide. ATP + 2-(Formamido)-N1-(5'-phosphoribosyl)acetamidine <=> ADP + Orthophosphate + Aminoimidazole ribotide (R04208, EC 6.3.3.1). Catalysed by phosphoribosylformylglycinamidine cyclo-ligase: HIMB59_00014330.
(6) Aminoimidazole ribotide <=> 5-Carboxyamino-1-(5-phospho-D-ribosyl)imidazole. ATP + Aminoimidazole ribotide + HCO3- <=> ADP + Orthophosphate + 5-Carboxyamino-1-(5-phospho-D-ribosyl)imidazole (R07404, EC 6.3.4.18). Catalysed by 5-(carboxyamino)imidazole ribonucleotide synthase: HIMB59_00008870.
(7) 5-Carboxyamino-1-(5-phospho-D-ribosyl)imidazole <=> 1-(5-Phospho-D-ribosyl)-5-amino-4-imidazolecarboxylate (R07405, EC 5.4.99.18). Catalysed by 5-(carboxyamino)imidazole ribonucleotide mutase: HIMB59_00008880.
(8) 1-(5-Phospho-D-ribosyl)-5-amino-4-imidazolecarboxylate <=> 1-(5'-Phosphoribosyl)-5-amino-4-(N-succinocarboxamide)-imidazole. ATP + 1-(5-Phospho-D-ribosyl)-5-amino-4-imidazolecarboxylate + L-Aspartate <=> ADP + Orthophosphate + 1-(5'-Phosphoribosyl)-5-amino-4-(N-succinocarboxamide)-imidazole (R04591, EC 6.3.2.6). Catalysed by phosphoribosylaminoimidazole-succinocarboxamide synthase: HIMB59_00015200.
(9) 1-(5'-Phosphoribosyl)-5-amino-4-(N-succinocarboxamide)-imidazole <=> 1-(5'-Phosphoribosyl)-5-amino-4-imidazolecarboxamide. 1-(5'-Phosphoribosyl)-5-amino-4-(N-succinocarboxamide)-imidazole <=> Fumarate + 1-(5'-Phosphoribosyl)-5-amino-4-imidazolecarboxamide (R04559, EC 4.3.2.2). Catalysed by adenylosuccinate lyase: HIMB59_00015190.
(10) 1-(5'-Phosphoribosyl)-5-amino-4-imidazolecarboxamide <=> 1-(5'-Phosphoribosyl)-5-formamido-4-imidazolecarboxamide. 10-Formyltetrahydrofolate + 1-(5'-Phosphoribosyl)-5-amino-4-imidazolecarboxamide <=> Tetrahydrofolate + 1-(5'-Phosphoribosyl)-5-formamido-4-imidazolecarboxamide (R04560, EC 2.1.2.3). Catalysed by phosphoribosylaminoimidazolecarboxamide formyltransferase / IMP cyclohydrolase: HIMB59_00003440.
(11) 1-(5'-Phosphoribosyl)-5-formamido-4-imidazolecarboxamide <=> IMP. IMP + H2O <=> 1-(5'-Phosphoribosyl)-5-formamido-4-imidazolecarboxamide (R01127, EC 3.5.4.10). Catalysed by phosphoribosylaminoimidazolecarboxamide formyltransferase / IMP cyclohydrolase: HIMB59_00003440.

Reaction sequence 4
(1) L-Aspartate <=> 4-Phospho-L-aspartate. ATP + L-Aspartate <=> ADP + 4-Phospho-L-aspartate (R00480, EC 2.7.2.4). Catalysed by aspartate kinase: HIMB59_00009190.
(2) 4-Phospho-L-aspartate <=> L-Aspartate 4-semialdehyde. L-Aspartate 4-semialdehyde + Orthophosphate + NADP+ <=> 4-Phospho-L-aspartate + NADPH + H+ (R02291, EC 1.2.1.11). Catalysed by aspartate-semialdehyde dehydrogenase: HIMB59_00002870.
(3) L-Aspartate 4-semialdehyde <=> (2S,4S)-4-Hydroxy-2,3,4,5-tetrahydrodipicolinate. L-Aspartate 4-semialdehyde + Pyruvate <=> (2S,4S)-4-Hydroxy-2,3,4,5-tetrahydrodipicolinate + H2O (R10147, EC 4.3.3.7). Catalysed by 4-hydroxy-tetrahydrodipicolinate synthase: HIMB59_00011140, HIMB59_00014210.
(4) (2S,4S)-4-Hydroxy-2,3,4,5-tetrahydrodipicolinate <=> 2,3,4,5-Tetrahydrodipicolinate. 2,3,4,5-Tetrahydrodipicolinate + NAD+ + H2O <=> (2S,4S)-4-Hydroxy-2,3,4,5-tetrahydrodipicolinate + NADH + H+ (R04198, EC 1.17.1.8). Catalysed by 4-hydroxy-tetrahydrodipicolinate reductase: HIMB59_00004170. Alternatively: 2,3,4,5-Tetrahydrodipicolinate + NADP+ + H2O <=> (2S,4S)-4-Hydroxy-2,3,4,5-tetrahydrodipicolinate + NADPH + H+ (R04199, EC 1.17.1.8). Catalysed by 4-hydroxy-tetrahydrodipicolinate reductase: HIMB59_00004170.
(5) 2,3,4,5-Tetrahydrodipicolinate <=> N-Succinyl-2-L-amino-6-oxoheptanedioate. Succinyl-CoA + 2,3,4,5-Tetrahydrodipicolinate + H2O <=> CoA + N-Succinyl-2-L-amino-6-oxoheptanedioate (R04365, EC 2.3.1.117). Catalysed by 2,3,4,5-tetrahydropyridine-2,6-dicarboxylate N-succinyltransferase: HIMB59_00002200.
(6) N-Succinyl-2-L-amino-6-oxoheptanedioate <=> N-Succinyl-LL-2,6-diaminoheptanedioate. N-Succinyl-LL-2,6-diaminoheptanedioate + 2-Oxoglutarate <=> N-Succinyl-2-L-amino-6-oxoheptanedioate + L-Glutamate (R04475, EC 2.6.1.17). Catalysed by acetylornithine/N-succinyldiaminopimelate aminotransferase: HIMB59_00011840.
(7) N-Succinyl-LL-2,6-diaminoheptanedioate <=> LL-2,6-Diaminoheptanedioate. N-Succinyl-LL-2,6-diaminoheptanedioate + H2O <=> Succinate + LL-2,6-Diaminoheptanedioate (R02734, EC 3.5.1.18). Catalysed by succinyl-diaminopimelate desuccinylase: HIMB59_00002210.
(8) LL-2,6-Diaminoheptanedioate <=> meso-2,6-Diaminoheptanedioate (R02735, EC 5.1.1.7). Catalysed by diaminopimelate epimerase: HIMB59_00002960.
(9) meso-2,6-Diaminoheptanedioate <=> L-Lysine. meso-2,6-Diaminoheptanedioate <=> L-Lysine + CO2 (R00451, EC 4.1.1.20). Catalysed by diaminopimelate decarboxylase: HIMB59_00007200.

Reaction sequence 5
(1) ADP <=> dADP. dADP + Thioredoxin disulfide + H2O <=> Thioredoxin + ADP (R02017, EC 1.17.4.1). Catalysed by ribonucleoside-diphosphate reductase alpha chain: HIMB59_00005020; ribonucleoside-diphosphate reductase beta chain: HIMB59_00005010.
(2) dADP <=> dATP. ATP + dADP <=> ADP + dATP (R01137, EC 2.7.4.6). Catalysed by nucleoside-diphosphate kinase: HIMB59_00014350.
(3) New starting compound: GDP <=> dGDP. dGDP + Thioredoxin disulfide + H2O <=> GDP + Thioredoxin (R02019, EC 1.17.4.1). Catalysed by ribonucleoside-diphosphate reductase alpha chain: HIMB59_00005020; ribonucleoside-diphosphate reductase beta chain: HIMB59_00005010.
(4) dGDP <=> dGTP. ATP + dGDP <=> ADP + dGTP (R01857, EC 2.7.4.6). Catalysed by nucleoside-diphosphate kinase: HIMB59_00014350.
(5) New starting compound: CDP <=> dCDP. dCDP + Thioredoxin disulfide + H2O <=> Thioredoxin + CDP (R02024, EC 1.17.4.1). Catalysed by ribonucleoside-diphosphate reductase alpha chain: HIMB59_00005020; ribonucleoside-diphosphate reductase beta chain: HIMB59_00005010.
(6) dCDP <=> dCTP. ATP + dCDP <=> ADP + dCTP (R02326, EC 2.7.4.6). Catalysed by nucleoside-diphosphate kinase: HIMB59_00014350.
(7) New starting compound: UDP <=> dUDP. dUDP + Thioredoxin disulfide + H2O <=> Thioredoxin + UDP (R02018, EC 1.17.4.1). Catalysed by ribonucleoside-diphosphate reductase alpha chain: HIMB59_00005020; ribonucleoside-diphosphate reductase beta chain: HIMB59_00005010.
(8) dUDP <=> dUTP. ATP + dUDP <=> ADP + dUTP (R02331, EC 2.7.4.6). Catalysed by nucleoside-diphosphate kinase: HIMB59_00014350.

Reaction sequence 6
(1) Oxaloacetate + Acetyl-CoA <=> Citrate. Citrate + CoA <=> Acetyl-CoA + H2O + Oxaloacetate (R00351, EC 2.3.3.1). Catalysed by citrate synthase: HIMB59_00012460.
(2) Citrate <=> Isocitrate. Citrate <=> cis-Aconitate + H2O (R01325, EC 4.2.1.3). Catalysed by aconitate hydratase A / 2-methylisocitrate dehydratase: HIMB59_00002620. Then: Isocitrate <=> cis-Aconitate + H2O (R01900, EC 4.2.1.3). Catalysed by aconitate hydratase A / 2-methylisocitrate dehydratase: HIMB59_00002620. Alternatively: Citrate <=> Isocitrate (R01324, EC 4.2.1.3). Catalysed by aconitate hydratase A / 2-methylisocitrate dehydratase: HIMB59_00002620.
(3) Isocitrate <=> 2-Oxoglutarate. Isocitrate + NADP+ <=> Oxalosuccinate + NADPH + H+ (R01899, EC 1.1.1.42). Catalysed by isocitrate dehydrogenase: HIMB59_00014670. Then: Oxalosuccinate <=> 2-Oxoglutarate + CO2 (R00268, EC 1.1.1.42). Catalysed by isocitrate dehydrogenase: HIMB59_00014670. Alternatively: Isocitrate + NADP+ <=> 2-Oxoglutarate + CO2 + NADPH + H+ (R00267, EC 1.1.1.42). Catalysed by isocitrate dehydrogenase: HIMB59_00014670.

Reaction sequence 7
(1) D-Fructose 6-phosphate <=> D-Glucosamine 6-phosphate. L-Glutamine + D-Fructose 6-phosphate <=> L-Glutamate + D-Glucosamine 6-phosphate (R00768, EC 2.6.1.16). Catalysed by glutamine---fructose-6-phosphate transaminase (isomerizing): HIMB59_00000020.
(2) D-Glucosamine 6-phosphate <=> alpha-D-Glucosamine 1-phosphate. alpha-D-Glucosamine 1-phosphate <=> D-Glucosamine 6-phosphate (R02060, EC 5.4.2.10). Catalysed by phosphoglucosamine mutase: HIMB59_00000320.
(3) alpha-D-Glucosamine 1-phosphate <=> N-Acetyl-alpha-D-glucosamine 1-phosphate. Acetyl-CoA + alpha-D-Glucosamine 1-phosphate <=> CoA + N-Acetyl-alpha-D-glucosamine 1-phosphate (R05332, EC 2.3.1.157). Catalysed by bifunctional UDP-N-acetylglucosamine pyrophosphorylase / glucosamine-1-phosphate N-acetyltransferase: HIMB59_00000030.
(4) N-Acetyl-alpha-D-glucosamine 1-phosphate <=> UDP-N-acetyl-alpha-D-glucosamine. UTP + N-Acetyl-alpha-D-glucosamine 1-phosphate <=> Diphosphate + UDP-N-acetyl-alpha-D-glucosamine (R00416, EC 2.7.7.23). Catalysed by bifunctional UDP-N-acetylglucosamine pyrophosphorylase / glucosamine-1-phosphate N-acetyltransferase: HIMB59_00000030.
(5) UDP-N-acetyl-alpha-D-glucosamine <=> UDP-N-acetyl-3-(1-carboxyvinyl)-D-glucosamine. Phosphoenolpyruvate + UDP-N-acetyl-alpha-D-glucosamine <=> UDP-N-acetyl-3-(1-carboxyvinyl)-D-glucosamine + Orthophosphate (R00660, EC 2.5.1.7). Catalysed by UDP-N-acetylglucosamine 1-carboxyvinyltransferase: HIMB59_00008500.
(6) UDP-N-acetyl-3-(1-carboxyvinyl)-D-glucosamine <=> UDP-N-acetylmuramate. UDP-N-acetylmuramate + NAD+ <=> UDP-N-acetyl-3-(1-carboxyvinyl)-D-glucosamine + NADH + H+ (R03191, EC 1.3.1.98). Catalysed by UDP-N-acetylmuramate dehydrogenase: HIMB59_00000240. Alternatively: UDP-N-acetylmuramate + NADP+ <=> UDP-N-acetyl-3-(1-carboxyvinyl)-D-glucosamine + NADPH + H+ (R03192, EC 1.3.1.98). Catalysed by UDP-N-acetylmuramate dehydrogenase: HIMB59_00000240.

Reaction sequence 8
(1) Chorismate <=> Anthranilate. Chorismate + Ammonia <=> Anthranilate + Pyruvate + H2O (R00985, EC 4.1.3.27). Catalysed by anthranilate synthase component I: HIMB59_00012380; anthranilate synthase component II: HIMB59_00012390. Alternatively: Chorismate + L-Glutamine <=> Anthranilate + Pyruvate + L-Glutamate (R00986, EC 4.1.3.27). Catalysed by anthranilate synthase component I: HIMB59_00012380; anthranilate synthase component II: HIMB59_00012390.
(2) Anthranilate <=> N-(5-Phospho-D-ribosyl)anthranilate. N-(5-Phospho-D-ribosyl)anthranilate + Diphosphate <=> Anthranilate + 5-Phospho-alpha-D-ribose 1-diphosphate (R01073, EC 2.4.2.18). Catalysed by anthranilate phosphoribosyltransferase: HIMB59_00012400.
(3) N-(5-Phospho-D-ribosyl)anthranilate <=> 1-(2-Carboxyphenylamino)-1-deoxy-D-ribulose 5-phosphate (R03509, EC 5.3.1.24). Catalysed by phosphoribosylanthranilate isomerase: HIMB59_00005990.
(4) 1-(2-Carboxyphenylamino)-1-deoxy-D-ribulose 5-phosphate <=> Indoleglycerol phosphate. 1-(2-Carboxyphenylamino)-1-deoxy-D-ribulose 5-phosphate <=> Indoleglycerol phosphate + CO2 + H2O (R03508, EC 4.1.1.48). Catalysed by indole-3-glycerol phosphate synthase: HIMB59_00012410.
(5) Indoleglycerol phosphate <=> L-Tryptophan. L-Serine + Indoleglycerol phosphate <=> L-Tryptophan + D-Glyceraldehyde 3-phosphate + H2O (R02722, EC 4.2.1.20). Catalysed by tryptophan synthase alpha chain: HIMB59_00005970; tryptophan synthase beta chain: HIMB59_00005980; tryptophan synthase beta chain: HIMB59_00010600.

Reaction sequence 9
(1) Glycerone phosphate <=> D-Glyceraldehyde 3-phosphate. D-Glyceraldehyde 3-phosphate <=> Glycerone phosphate (R01015, EC 5.3.1.1). Catalysed by triosephosphate isomerase (TIM): HIMB59_00012360.
(2) D-Glyceraldehyde 3-phosphate <=> 3-Phospho-D-glyceroyl phosphate. D-Glyceraldehyde 3-phosphate + Orthophosphate + NAD+ <=> 3-Phospho-D-glyceroyl phosphate + NADH + H+ (R01061, EC 1.2.1.12). Catalysed by glyceraldehyde 3-phosphate dehydrogenase (phosphorylating): HIMB59_00000480.
(3) 3-Phospho-D-glyceroyl phosphate <=> 3-Phospho-D-glycerate. ATP + 3-Phospho-D-glycerate <=> ADP + 3-Phospho-D-glyceroyl phosphate (R01512, EC 2.7.2.3). Catalysed by phosphoglycerate kinase: HIMB59_00003000.
(4) 3-Phospho-D-glycerate <=> 2-Phospho-D-glycerate. 2-Phospho-D-glycerate <=> 3-Phospho-D-glycerate (R01518, EC 5.4.2.11). Catalysed by 2,3-bisphosphoglycerate-dependent phosphoglycerate mutase: HIMB59_00000170.
(5) 2-Phospho-D-glycerate <=> Phosphoenolpyruvate. 2-Phospho-D-glycerate <=> Phosphoenolpyruvate + H2O (R00658, EC 4.2.1.11). Catalysed by enolase 1/2/3: HIMB59_00012320.
(6) Phosphoenolpyruvate <=> Pyruvate. ATP + Pyruvate <=> ADP + Phosphoenolpyruvate (R00200, EC 2.7.1.40). Catalysed by pyruvate kinase: HIMB59_00008200.

Reaction sequence 10
(1) L-Aspartate <=> 4-Phospho-L-aspartate. Reaction R00480 (HIMB59_00009190), as in step 1 of reaction sequence 4.
(2) 4-Phospho-L-aspartate <=> L-Aspartate 4-semialdehyde. Reaction R02291 (HIMB59_00002870), as in step 2 of reaction sequence 4.
(3) L-Aspartate 4-semialdehyde <=> L-Homoserine. L-Homoserine + NAD+ <=> L-Aspartate 4-semialdehyde + NADH + H+ (R01773, EC 1.1.1.3). Catalysed by homoserine dehydrogenase: HIMB59_00013950. Alternatively: L-Homoserine + NADP+ <=> L-Aspartate 4-semialdehyde + NADPH + H+ (R01775, EC 1.1.1.3). Catalysed by homoserine dehydrogenase: HIMB59_00013950.
(4) L-Homoserine <=> O-Phospho-L-homoserine. ATP + L-Homoserine <=> ADP + O-Phospho-L-homoserine (R01771, EC 2.7.1.39). Catalysed by homoserine kinase type II: HIMB59_00007630.
(5) O-Phospho-L-homoserine <=> L-Threonine. O-Phospho-L-homoserine + H2O <=> L-Threonine + Orthophosphate (R01466, EC 4.2.3.1). Catalysed by threonine synthase: HIMB59_00007600.

Reaction sequence 11 (genes listed for only part of it)
(1) Geranylgeranyl diphosphate <=> Prephytoene diphosphate. 2 Geranylgeranyl diphosphate <=> Diphosphate + Prephytoene diphosphate (R02065, EC 2.5.1.32). Catalysed by 15-cis-phytoene synthase: HIMB59_00004240.
(2) Prephytoene diphosphate <=> 15-cis-Phytoene. Prephytoene diphosphate <=> Diphosphate + 15-cis-Phytoene (R04218, EC 2.5.1.32). Catalysed by 15-cis-phytoene synthase: HIMB59_00004240.
(3) 15-cis-Phytoene <=> 15,9'-dicis-Phytofluene. Reaction R09653. No gene is listed for this step.
(4) 15,9'-dicis-Phytofluene <=> 9,15,9'-tricis-zeta-Carotene. Reaction R09654. No gene is listed for this step.
(5) 9,15,9'-tricis-zeta-Carotene <=> 9,9'-dicis-zeta-Carotene. Reaction R09655. No gene is listed for this step.
(6) 9,9'-dicis-zeta-Carotene <=> 7,9,9'-tricis-Neurosporene. Reaction R09656. No gene is listed for this step.
(7) 7,9,9'-tricis-Neurosporene <=> 7,9,7',9'-tetracis-Lycopene. Reaction R09658. No gene is listed for this step.
(8) 7,9,7',9'-tetracis-Lycopene <=> Lycopene. Reaction R07512. No gene is listed for this step.
(9) From the product of step 2: 15-cis-Phytoene <=> all-trans-Phytofluene. 15-cis-Phytoene + Acceptor <=> all-trans-Phytofluene + Reduced acceptor (R09692, EC 1.3.99.28, 1.3.99.29, 1.3.99.31). Catalysed by phytoene desaturase: HIMB59_00004250.
(10) all-trans-Phytofluene <=> all-trans-zeta-Carotene. all-trans-Phytofluene + Acceptor <=> all-trans-zeta-Carotene + Reduced acceptor (R04787, EC 1.3.99.28, 1.3.99.29, 1.3.99.31). Catalysed by phytoene desaturase: HIMB59_00004250.
(11) all-trans-zeta-Carotene <=> all-trans-Neurosporene. all-trans-zeta-Carotene + Reduced acceptor + Oxygen <=> all-trans-Neurosporene + 2 H2O + Acceptor (R04798, EC 1.3.99.26, 1.3.99.28, 1.3.99.31). Catalysed by phytoene desaturase: HIMB59_00004250.
(12) all-trans-Neurosporene <=> Lycopene. all-trans-Neurosporene + Reduced acceptor + Oxygen <=> Lycopene + Acceptor + 2 H2O (R04800, EC 1.3.99.26, 1.3.99.31). Catalysed by phytoene desaturase: HIMB59_00004250.

Reaction sequence 12
(1) UDP <=> dUDP. Reaction R02018 (HIMB59_00005020, HIMB59_00005010), as in step 7 of reaction sequence 5.
(2) dUDP <=> dUTP. Reaction R02331 (HIMB59_00014350), as in step 8 of reaction sequence 5.
(3) dUTP <=> dUMP. dUTP + H2O <=> dUMP + Diphosphate (R02100, EC 3.6.1.23). Catalysed by dUTP diphosphatase: HIMB59_00004860.
(4) dUMP <=> dTMP. 5,10-Methylenetetrahydrofolate + dUMP + NADPH + H+ <=> Tetrahydrofolate + dTMP + NADP+ (R06613, EC 2.1.1.148). Catalysed by thymidylate synthase (FAD): HIMB59_00008610.
(5) dTMP <=> dTDP. ATP + dTMP <=> ADP + dTDP (R02094, EC 2.7.4.9). Catalysed by dTMP kinase: HIMB59_00011580.
(6) dTDP <=> dTTP. ATP + dTDP <=> ADP + dTTP (R02093, EC 2.7.4.6). Catalysed by nucleoside-diphosphate kinase: HIMB59_00014350.

Reaction sequence 13
(1) IMP <=> Xanthosine 5'-phosphate. IMP + NAD+ + H2O <=> Xanthosine 5'-phosphate + NADH + H+ (R01130, EC 1.1.1.205). Catalysed by IMP dehydrogenase: HIMB59_00011940.
(2) Xanthosine 5'-phosphate <=> GMP. ATP + Xanthosine 5'-phosphate + Ammonia <=> AMP + Diphosphate + GMP (R01230, EC 6.3.5.2). Catalysed by GMP synthase (glutamine-hydrolysing): HIMB59_00009730, HIMB59_00011930, HIMB59_00013670. Alternatively: ATP + Xanthosine 5'-phosphate + L-Glutamine + H2O <=> AMP + Diphosphate + GMP + L-Glutamate (R01231, EC 6.3.5.2). Catalysed by GMP synthase (glutamine-hydrolysing): HIMB59_00009730, HIMB59_00011930, HIMB59_00013670.

This pathway is Metabolic pathways - Alpha proteobacterium HIMB59.
KEGG pathway apc01100
Class: Pathway map
